A KEGG organism pathway
Organism: Cellvibrio sp. PSBB023 (Prokaryotes > Bacteria > other Gammaproteobacteria > Cellvibrio)
Derived from the reference map by orthology, which does not show that the pathway is active here.

## Genes
* B0D95_10935: 16S ribosomal RNA [K01977]
* B0D95_10960: 16S ribosomal RNA [K01977]
* B0D95_10985: 16S ribosomal RNA [K01977]
* B0D95_17825: 16S ribosomal RNA [K01977]
* B0D95_17850: 16S ribosomal RNA [K01977]
* B0D95_10920: 23S ribosomal RNA [K01980]
* B0D95_10945: 23S ribosomal RNA [K01980]
* B0D95_10970: 23S ribosomal RNA [K01980]
* B0D95_17840: 23S ribosomal RNA [K01980]
* B0D95_17865: 23S ribosomal RNA [K01980]
* rrf (B0D95_10915): 5S ribosomal RNA [K01985]
* rrf (B0D95_10940): 5S ribosomal RNA [K01985]
* rrf (B0D95_10965): 5S ribosomal RNA [K01985]
* rrf (B0D95_17845): 5S ribosomal RNA [K01985]
* rrf (B0D95_17870): 5S ribosomal RNA [K01985]
* B0D95_04265: 30S ribosomal protein S1 [K02945]
* B0D95_01640: 30S ribosomal protein S2 [K02967]
* B0D95_18020: 30S ribosomal protein S3 [K02982]
* B0D95_18110: 30S ribosomal protein S4 [K02986]
* B0D95_18075: 30S ribosomal protein S5 [K02988]
* B0D95_09900: 30S ribosomal protein S6 [K02990]
* B0D95_17970: 30S ribosomal protein S7 [K02992]
* B0D95_18060: 30S ribosomal protein S8 [K02994]
* B0D95_09280: 30S ribosomal protein S9 [K02996]
* B0D95_17985: 30S ribosomal protein S10 [K02946]
* B0D95_18105: 30S ribosomal protein S11 [K02948]
* B0D95_17965: 30S ribosomal protein S12 [K02950]
* B0D95_18100: 30S ribosomal protein S13 [K02952]
* B0D95_18055: 30S ribosomal protein S14 [K02954]
* B0D95_11840: 30S ribosomal protein S15 [K02956]
* B0D95_07440: 30S ribosomal protein S16 [K02959]
* B0D95_18035: 30S ribosomal protein S17 [K02961]
* B0D95_09895: 30S ribosomal protein S18 [K02963]
* B0D95_18010: 30S ribosomal protein S19 [K02965]
* B0D95_11150: 30S ribosomal protein S20 [K02968]
* B0D95_19505: 30S ribosomal protein S21 [K02970]
* B0D95_17940: 50S ribosomal protein L1 [K02863]
* B0D95_18005: 50S ribosomal protein L2 [K02886]
* B0D95_17990: 50S ribosomal protein L3 [K02906]
* B0D95_17995: 50S ribosomal protein L4 [K02926]
* B0D95_18050: 50S ribosomal protein L5 [K02931]
* B0D95_18065: 50S ribosomal protein L6 [K02933]
* B0D95_09890: 50S ribosomal protein L9 [K02939]
* B0D95_17945: 50S ribosomal protein L10 [K02864]
* B0D95_17935: 50S ribosomal protein L11 [K02867]
* B0D95_17950: 50S ribosomal protein L7/L12 [K02935]
* B0D95_09285: 50S ribosomal protein L13 [K02871]
* B0D95_18040: 50S ribosomal protein L14 [K02874]
* B0D95_18085: 50S ribosomal protein L15 [K02876]
* B0D95_18025: 50S ribosomal protein L16 [K02878]
* B0D95_18120: 50S ribosomal protein L17 [K02879]
* B0D95_18070: 50S ribosomal protein L18 [K02881]
* B0D95_07425: 50S ribosomal protein L19 [K02884]
* B0D95_07500: 50S ribosomal protein L20 [K02887]
* B0D95_17430: 50S ribosomal protein L21 [K02888]
* B0D95_18015: 50S ribosomal protein L22 [K02890]
* B0D95_18000: 50S ribosomal protein L23 [K02892]
* B0D95_18045: 50S ribosomal protein L24 [K02895]
* B0D95_18980: 50S ribosomal protein L25/general stress protein Ctc [K02897]
* B0D95_17435: 50S ribosomal protein L27 [K02899]
* B0D95_15400: 50S ribosomal protein L28 [K02902]
* B0D95_18030: 50S ribosomal protein L29 [K02904]
* B0D95_18080: 50S ribosomal protein L30 [K02907]
* B0D95_11990: 50S ribosomal protein L31 [K02909]
* B0D95_03880: 50S ribosomal protein L32 [K02911]
* B0D95_15405: 50S ribosomal protein L33 [K02913]
* B0D95_14780: 50S ribosomal protein L34 [K02914]
* B0D95_07505: 50S ribosomal protein L35 [K02916]
* B0D95_18095: 50S ribosomal protein L36 [K02919]

The pathway described above: Ribosome - Cellvibrio sp. PSBB023
KEGG pathway ceb03010
Class: Genetic Information Processing > Translation
